One subsystem of ecMouseGEM (ecModels, model), a genome-scale metabolic model of an organism that the file does not name: 123 reactions and 48 genes.

- isocitrate + NADP+ → pmet_MA-R00712 in the peroxisome. (arm), encoded by Idh1 or Idh2.
- 4.7646e-06 prot_O88844 [cytosol] + pmet_MA-R00712 [peroxisome] → AKG [peroxisome] + CO2 [peroxisome] + NADPH [peroxisome]. (No1), encoded by Idh1.
- 4.7646e-06 prot_P54071 [cytosol] + pmet_MA-R00712 [peroxisome] → AKG [peroxisome] + CO2 [peroxisome] + NADPH [peroxisome]. (No2), encoded by Idh2.
- 3-hydroxyanthranilate + O2 + 2.0276e-05 prot_Q78JT3 → 2-amino-3-carboxymuconate semialdehyde + H+ in the cytosol. (No1), encoded by Haao.
- H2O + NAD+ + 1.2077e-05 prot_Q9DCN1 → AMP + 2 H+ + nicotinamide D-ribonucleotide in the cytosol. (No1), encoded by Nudt12.
- H2O + nicotinamide D-ribonucleotide → H+ + NH3 + nicotinate ribonucleotide in the cytosol. MA-R04259 (EC 3.5.1.42), no gene assigned.
- H2O + nicotinate ribonucleotide → pmet_MA-R04252 in the cytosol. (arm), encoded by Acpp or Nt5c or Nt5c1a or Nt5c1b or Nt5c2 or Nt5c3 or Nt5c3b or Nt5e or Nt5m or Rbak.
- 0.00023148 prot_Q8CE08 + pmet_MA-R04252 → nicotinate D-ribonucleoside + Pi in the cytosol. (No1), encoded by Acpp.
- ATP + nicotinate D-ribonucleoside → pmet_MA-R04253 in the cytosol. (arm), encoded by Nmrk1 or Nmrk2.
- pmet_MA-R04253 + 0.0001634 prot_Q91W63 → ADP + H+ + nicotinate ribonucleotide in the cytosol. (No1), encoded by Nmrk1.
- ATP + H+ + nicotinate ribonucleotide → pmet_MA-R04257 in the cytosol. (arm), encoded by Nmnat1 or Nmnat2 or Nmnat3.
- pmet_MA-R04257 + 1.8519e-05 prot_Q9EPA7 → deamido-NAD + PPi in the cytosol. (No1), encoded by Nmnat1.
- deamido-NAD + H2O → pmet_MA-R04255 in the cytosol. (arm), encoded by Enpp1 or Enpp3 or Nudt12.
- 2.9551e-07 prot_P06802 + pmet_MA-R04255 → AMP + 2 H+ + nicotinate ribonucleotide in the cytosol. (No1), encoded by Enpp1.
- nicotinate ribonucleotide + PPi + 0.0007716 prot_Q8CC86 → H+ + nicotinate + PRPP in the cytosol. (reversible) (No1), encoded by Naprt.
- H+ + nicotinate + PRPP + 0.0011111 prot_Q8CC86 → nicotinate ribonucleotide + PPi in the cytosol. (No1), encoded by Naprt.
- 2 H+ + PRPP + quinolinate + 5.8727e-06 prot_Q91X91 → CO2 + nicotinate ribonucleotide + PPi in the cytosol. (No1), encoded by Qprt.
- H+ + nicotinamide + PRPP + 0.013889 prot_Q99KQ4 → nicotinamide D-ribonucleotide + PPi in the cytosol. (reversible) (No1), encoded by Nampt.
- nicotinamide D-ribonucleotide + PPi + 0.013889 prot_Q99KQ4 → H+ + nicotinamide + PRPP in the cytosol. (No1), encoded by Nampt.
- nicotinamide + SAM + 0.00027233 prot_O55239 → 1-methylnicotinamide + SAH in the cytosol. (No1), encoded by Nnmt.
- 1-methylnicotinamide + H2O + O2 + 1.3029e-05 prot_O54754 → H+ + H2O2 + N1-methyl-4-pyridone-5-carboxamide in the cytosol. (No1), encoded by Aox1.
- 1-methylnicotinamide + H2O + O2 + 1.3029e-05 prot_O54754 → H+ + H2O2 + N1-methyl-2-pyridone-5-carboxamide in the cytosol. (No1), encoded by Aox1.
- H+ + nicotinamide + ribose-1-phosphate + 5.8727e-06 prot_P23492 → nicotinamide ribonucleoside + Pi in the cytosol. (No1), encoded by Pnp.
- ATP + nicotinamide ribonucleoside → pmet_MA-R04265 in the cytosol. (arm), encoded by Nmrk1 or Nmrk2.
- 0.0001634 prot_Q91W63 + pmet_MA-R04265 → ADP + H+ + nicotinamide D-ribonucleotide in the cytosol. (No1), encoded by Nmrk1.
- H2O + nicotinamide D-ribonucleotide → pmet_MA-R04264 in the cytosol. (arm), encoded by Acpp or Nt5c or Nt5c1a or Nt5c1b or Nt5c2 or Nt5c3 or Nt5c3b or Nt5e or Nt5m.
- 0.00023148 prot_Q8CE08 + pmet_MA-R04264 → nicotinamide ribonucleoside + Pi in the cytosol. (No1), encoded by Acpp.
- nicotinamide ribonucleoside + Pi + 5.8727e-06 prot_P23492 → H+ + nicotinamide + ribose-1-phosphate in the cytosol. (reversible) (No1), encoded by Pnp.
- 0.00023148 prot_Q9JM14 + pmet_MA-R04264 → nicotinamide ribonucleoside + Pi in the cytosol. (No2), encoded by Nt5c.
- 0.00023148 prot_A3KFX0 + pmet_MA-R04264 → nicotinamide ribonucleoside + Pi in the cytosol. (No3), encoded by Nt5c1a.
- 0.00023148 prot_Q91YE9 + pmet_MA-R04264 → nicotinamide ribonucleoside + Pi in the cytosol. (No4), encoded by Nt5c1b.
- 0.00023148 prot_Q3V1L4 + pmet_MA-R04264 → nicotinamide ribonucleoside + Pi in the cytosol. (No5), encoded by Nt5c2.
- 0.00023148 prot_Q9D020 + pmet_MA-R04264 → nicotinamide ribonucleoside + Pi in the cytosol. (No6), encoded by Nt5c3.
- 0.00023148 prot_Q3UFY7 + pmet_MA-R04264 → nicotinamide ribonucleoside + Pi in the cytosol. (No7), encoded by Nt5c3b.
- 0.00023148 prot_Q61503 + pmet_MA-R04264 → nicotinamide ribonucleoside + Pi in the cytosol. (No8), encoded by Nt5e.
- 0.00023148 prot_Q8VCE6 + pmet_MA-R04264 → nicotinamide ribonucleoside + Pi in the cytosol. (No9), encoded by Nt5m.
- ATP + H+ + nicotinamide D-ribonucleotide → pmet_MA-R01542 in the cytosol. Nicotinamide-Nucleotide Adenylyltransferase (arm), encoded by Nmnat2 or Nmnat3.
- 1.8519e-05 prot_Q8BNJ3 + pmet_MA-R01542 → NAD+ + PPi in the cytosol. Nicotinamide-Nucleotide Adenylyltransferase (No1), encoded by Nmnat2.
- 1.8519e-05 prot_Q99JR6 + pmet_MA-R01542 → NAD+ + PPi in the cytosol. Nicotinamide-Nucleotide Adenylyltransferase (No2), encoded by Nmnat3.
- 0.0001634 prot_Q9D7C9 + pmet_MA-R04265 → ADP + H+ + nicotinamide D-ribonucleotide in the cytosol. (No2), encoded by Nmrk2.
- 2.9551e-07 prot_Q6DYE8 + pmet_MA-R04255 → AMP + 2 H+ + nicotinate ribonucleotide in the cytosol. (No2), encoded by Enpp3.
- pmet_MA-R04255 + 1.2077e-05 prot_Q9DCN1 → AMP + 2 H+ + nicotinate ribonucleotide in the cytosol. (No3), encoded by Nudt12.
- ATP + deamido-NAD + glutamine + H2O + 0.0001634 prot_Q711T7 → AMP + glutamate + H+ + NAD+ + PPi in the cytosol. (No1), encoded by Nadsyn1.
- ATP + deamido-NAD + NH3 + 0.00015432 prot_Q711T7 → AMP + NAD+ + PPi in the cytosol. (No1), encoded by Nadsyn1.
- deamido-NAD + PPi → pmet_MA-R04257_REV in the cytosol. (reversible) (arm), encoded by Nmnat1 or Nmnat2 or Nmnat3.
- 1.7921e-05 prot_Q9EPA7 + pmet_MA-R04257_REV → ATP + H+ + nicotinate ribonucleotide in the cytosol. (reversible) (No1), encoded by Nmnat1.
- 1.7921e-05 prot_Q8BNJ3 + pmet_MA-R04257_REV → ATP + H+ + nicotinate ribonucleotide in the cytosol. (reversible) (No2), encoded by Nmnat2.
- 1.7921e-05 prot_Q99JR6 + pmet_MA-R04257_REV → ATP + H+ + nicotinate ribonucleotide in the cytosol. (reversible) (No3), encoded by Nmnat3.
- pmet_MA-R04257 + 1.8519e-05 prot_Q8BNJ3 → deamido-NAD + PPi in the cytosol. (No2), encoded by Nmnat2.
- pmet_MA-R04257 + 1.8519e-05 prot_Q99JR6 → deamido-NAD + PPi in the cytosol. (No3), encoded by Nmnat3.
- pmet_MA-R04253 + 0.0001634 prot_Q9D7C9 → ADP + H+ + nicotinate ribonucleotide in the cytosol. (No2), encoded by Nmrk2.
- nicotinate D-ribonucleoside + Pi + 5.8727e-06 prot_P23492 → H+ + nicotinate + ribose-1-phosphate in the cytosol. (No1), encoded by Pnp.
- 0.00023148 prot_Q9JM14 + pmet_MA-R04252 → nicotinate D-ribonucleoside + Pi in the cytosol. (No2), encoded by Nt5c.
- 0.00023148 prot_A3KFX0 + pmet_MA-R04252 → nicotinate D-ribonucleoside + Pi in the cytosol. (No3), encoded by Nt5c1a.
- 0.00023148 prot_Q91YE9 + pmet_MA-R04252 → nicotinate D-ribonucleoside + Pi in the cytosol. (No4), encoded by Nt5c1b.
- 0.00023148 prot_Q3V1L4 + pmet_MA-R04252 → nicotinate D-ribonucleoside + Pi in the cytosol. (No5), encoded by Nt5c2.
- 0.00023148 prot_Q9D020 + pmet_MA-R04252 → nicotinate D-ribonucleoside + Pi in the cytosol. (No6), encoded by Nt5c3.
- 0.00023148 prot_Q3UFY7 + pmet_MA-R04252 → nicotinate D-ribonucleoside + Pi in the cytosol. (No7), encoded by Nt5c3b.
- 0.00023148 prot_Q61503 + pmet_MA-R04252 → nicotinate D-ribonucleoside + Pi in the cytosol. (No8), encoded by Nt5e.
- 0.00023148 prot_Q8VCE6 + pmet_MA-R04252 → nicotinate D-ribonucleoside + Pi in the cytosol. (No9), encoded by Nt5m.
- 0.00023148 prot_Q8BQC8 + pmet_MA-R04252 → nicotinate D-ribonucleoside + Pi in the cytosol. (No10), encoded by Rbak.
- ATP + H+ + nicotinamide D-ribonucleotide → pmet_MA-R04267 in the mitochondria. (arm), encoded by Nmnat1 or Nmnat2 or Nmnat3.
- 1.8519e-05 prot_Q9EPA7 [cytosol] + pmet_MA-R04267 [mitochondria] → NAD+ [mitochondria] + PPi [mitochondria]. (No1), encoded by Nmnat1.
- 1.8519e-05 prot_Q8BNJ3 [cytosol] + pmet_MA-R04267 [mitochondria] → NAD+ [mitochondria] + PPi [mitochondria]. (No2), encoded by Nmnat2.
- 1.8519e-05 prot_Q99JR6 [cytosol] + pmet_MA-R04267 [mitochondria] → NAD+ [mitochondria] + PPi [mitochondria]. (No3), encoded by Nmnat3.
- ATP + NAD+ → pmet_MA-R04268 in the mitochondria. (arm), encoded by Nadk or Nadk2.
- pmet_MA-R04268 [mitochondria] + 5.2214e-06 prot_P58058 [cytosol] → ADP [mitochondria] + H+ [mitochondria] + NADP+ [mitochondria]. (No1), encoded by Nadk.
- pmet_MA-R04268 [mitochondria] + 5.2214e-06 prot_Q8C5H8 [cytosol] → ADP [mitochondria] + H+ [mitochondria] + NADP+ [mitochondria]. (No2), encoded by Nadk2.
- ATP + NAD+ → pmet_MA-R04269 in the cytosol. (arm), encoded by Nadk or Nadk2.
- 5.2214e-06 prot_P58058 + pmet_MA-R04269 → ADP + H+ + NADP+ in the cytosol. (No1), encoded by Nadk.
- 5.2214e-06 prot_Q8C5H8 + pmet_MA-R04269 → ADP + H+ + NADP+ in the cytosol. (No2), encoded by Nadk2.
- H2O + NADP+ → pmet_MA-R04270 in the cytosol. (arm), encoded by Acp1 or Acp4 or Acp5 or Acp6 or Acp7 or Acpp or Pxylp1.
- 5.1251e-07 prot_Q9D358 + pmet_MA-R04270 → NAD+ + Pi in the cytosol. (No1), encoded by Acp1.
- pmet_MA-R04270 + 5.1251e-07 prot_D3YTS9 → NAD+ + Pi in the cytosol. (No2), encoded by Acp4.
- pmet_MA-R04270 + 5.1251e-07 prot_Q05117 → NAD+ + Pi in the cytosol. (No3), encoded by Acp5.
- pmet_MA-R04270 + 5.1251e-07 prot_Q8BP40 → NAD+ + Pi in the cytosol. (No4), encoded by Acp6.
- pmet_MA-R04270 + 5.1251e-07 prot_Q8BX37 → NAD+ + Pi in the cytosol. (No5), encoded by Acp7.
- 0.00023148 prot_Q8CE08 + pmet_MA-R04270 → NAD+ + Pi in the cytosol. (No6), encoded by Acpp.
- pmet_MA-R04270 + 0.00023148 prot_Q8BHA9 → NAD+ + Pi in the cytosol. (No7), encoded by Pxylp1.
- ATP + NAD+ → pmet_MA-R04279 in the nucleus. (arm), encoded by Nadk or Nadk2.
- 5.2214e-06 prot_P58058 [cytosol] + pmet_MA-R04279 [nucleus] → ADP [nucleus] + H+ [nucleus] + NADP+ [nucleus]. (No1), encoded by Nadk.
- 5.2214e-06 prot_Q8C5H8 [cytosol] + pmet_MA-R04279 [nucleus] → ADP [nucleus] + H+ [nucleus] + NADP+ [nucleus]. (No2), encoded by Nadk2.
- H2O + NAD+ → pmet_MA-R07142 in the extracellular. (arm), encoded by Bst1 or Cd38.
- pmet_MA-R07142 [extracellular] + 4.7975e-06 prot_Q64277 [cytosol] → ADP-ribose [extracellular] + H+ [extracellular] + nicotinamide [extracellular]. (No1), encoded by Bst1.
- pmet_MA-R07142 [extracellular] + 4.7975e-06 prot_P56528 [cytosol] → ADP-ribose [extracellular] + H+ [extracellular] + nicotinamide [extracellular]. (No2), encoded by Cd38.
- H2O + NAD+ → pmet_MA-R07143 in the cytosol. (arm), encoded by Bst1 or Cd38.
- 4.7975e-06 prot_Q64277 + pmet_MA-R07143 → ADP-ribose + H+ + nicotinamide in the cytosol. (No1), encoded by Bst1.
- 4.7975e-06 prot_P56528 + pmet_MA-R07143 → ADP-ribose + H+ + nicotinamide in the cytosol. (No2), encoded by Cd38.
- L-arginine + NAD+ → pmet_MA-R07623 in the cytosol. (arm), encoded by Art1 or Art3 or Art4 or Art5 or Sirt6.
- pmet_MA-R07623 + 2.3148e-05 prot_Q60935 → omega-N-(ADP-D-ribosyl)-L-arginine + H+ + nicotinamide in the cytosol. (No1), encoded by Art1.
- pmet_MA-R07623 + 2.3148e-05 prot_Q8R2G4 → omega-N-(ADP-D-ribosyl)-L-arginine + H+ + nicotinamide in the cytosol. (No2), encoded by Art3.
- pmet_MA-R07623 + 2.3148e-05 prot_Q9CRA0 → omega-N-(ADP-D-ribosyl)-L-arginine + H+ + nicotinamide in the cytosol. (No3), encoded by Art4.
- pmet_MA-R07623 + 2.3148e-05 prot_P70352 → omega-N-(ADP-D-ribosyl)-L-arginine + H+ + nicotinamide in the cytosol. (No4), encoded by Art5.
- 2.8461e-06 prot_P59941 + pmet_MA-R07623 → omega-N-(ADP-D-ribosyl)-L-arginine + H+ + nicotinamide in the cytosol. (No5), encoded by Sirt6.
- L-arginine + H2O + NAD+ → pmet_MA-R07625 in the cytosol. (arm), encoded by Art1 or Art3 or Art4 or Art5 or Sirt6.
- 2.3148e-05 prot_Q60935 + pmet_MA-R07625 → [protein] + H+ + N(omega)-(ADP-D-ribosyl)-L-arginine + nicotinamide in the cytosol. (No1), encoded by Art1.
- 2.3148e-05 prot_Q8R2G4 + pmet_MA-R07625 → [protein] + H+ + N(omega)-(ADP-D-ribosyl)-L-arginine + nicotinamide in the cytosol. (No2), encoded by Art3.
- 2.3148e-05 prot_Q9CRA0 + pmet_MA-R07625 → [protein] + H+ + N(omega)-(ADP-D-ribosyl)-L-arginine + nicotinamide in the cytosol. (No3), encoded by Art4.
- 2.3148e-05 prot_P70352 + pmet_MA-R07625 → [protein] + H+ + N(omega)-(ADP-D-ribosyl)-L-arginine + nicotinamide in the cytosol. (No4), encoded by Art5.
- 2.8461e-06 prot_P59941 + pmet_MA-R07625 → [protein] + H+ + N(omega)-(ADP-D-ribosyl)-L-arginine + nicotinamide in the cytosol. (No5), encoded by Sirt6.
- H2O + NADP+ → pmet_MA-R07627 in the cytosol. (arm), encoded by Bst1 or Cd38.
- 4.7975e-06 prot_Q64277 + pmet_MA-R07627 → ADP-ribose-2-phosphate + H+ + nicotinamide in the cytosol. (No1), encoded by Bst1.
- 4.7975e-06 prot_P56528 + pmet_MA-R07627 → ADP-ribose-2-phosphate + H+ + nicotinamide in the cytosol. (No2), encoded by Cd38.
- H2O + NADP+ → pmet_MA-R08788 in the extracellular. (arm), encoded by Bst1 or Cd38.
- 4.7975e-06 prot_Q64277 [cytosol] + pmet_MA-R08788 [extracellular] → ADP-ribose-2-phosphate [extracellular] + H+ [extracellular] + nicotinamide [extracellular]. (No1), encoded by Bst1.
- 4.7975e-06 prot_P56528 [cytosol] + pmet_MA-R08788 [extracellular] → ADP-ribose-2-phosphate [extracellular] + H+ [extracellular] + nicotinamide [extracellular]. (No2), encoded by Cd38.
- ATP [nucleus] + H+ [nucleus] + nicotinamide D-ribonucleotide [nucleus] + 1.8519e-05 prot_Q9EPA7 [cytosol] → NAD+ [nucleus] + PPi [nucleus]. (No1), encoded by Nmnat1.
- ATP [mitochondria] + H+ [mitochondria] + nicotinate ribonucleotide [mitochondria] + 1.8519e-05 prot_Q99JR6 [cytosol] → PPi [mitochondria] + deamido-NAD [mitochondria]. Nicotinate-Nucleotide Adenylyltransferase, Mitochondrial (No1), encoded by Nmnat3.
- 2 ferricytochrome B5 + NADH → pmet_MA-R03992 in the cytosol. (arm), encoded by Cyb5r1 or Cyb5r2 or Cyb5r3 or Cyb5r4 or Cyb5rl.
- pmet_MA-R03992 + 2.5253e-07 prot_Q9DB73 → 2 ferrocytochrome B5 + H+ + NAD+ in the cytosol. (No1), encoded by Cyb5r1.
- 2 ferrocytochrome B5 + H+ + NAD+ → pmet_MA-R03992_REV in the cytosol. (reversible) (arm), encoded by Cyb5r1 or Cyb5r2 or Cyb5r3 or Cyb5r4 or Cyb5rl.
- 1.3889e-06 prot_Q9DB73 + pmet_MA-R03992_REV → 2 ferricytochrome B5 + NADH in the cytosol. (reversible) (No1), encoded by Cyb5r1.
- 1.3889e-06 prot_Q3KNK3 + pmet_MA-R03992_REV → 2 ferricytochrome B5 + NADH in the cytosol. (reversible) (No2), encoded by Cyb5r2.
- 1.3889e-06 prot_Q9DCN2 + pmet_MA-R03992_REV → 2 ferricytochrome B5 + NADH in the cytosol. (reversible) (No3), encoded by Cyb5r3.
- 1.3889e-06 prot_Q3TDX8 + pmet_MA-R03992_REV → 2 ferricytochrome B5 + NADH in the cytosol. (reversible) (No4), encoded by Cyb5r4.
- 1.3889e-06 prot_B1AS42 + pmet_MA-R03992_REV → 2 ferricytochrome B5 + NADH in the cytosol. (reversible) (No5), encoded by Cyb5rl.
- pmet_MA-R03992 + 2.5253e-07 prot_Q3KNK3 → 2 ferrocytochrome B5 + H+ + NAD+ in the cytosol. (No2), encoded by Cyb5r2.
- pmet_MA-R03992 + 2.5253e-07 prot_Q9DCN2 → 2 ferrocytochrome B5 + H+ + NAD+ in the cytosol. (No3), encoded by Cyb5r3.
- pmet_MA-R03992 + 2.5253e-07 prot_Q3TDX8 → 2 ferrocytochrome B5 + H+ + NAD+ in the cytosol. (No4), encoded by Cyb5r4.
- pmet_MA-R03992 + 2.5253e-07 prot_B1AS42 → 2 ferrocytochrome B5 + H+ + NAD+ in the cytosol. (No5), encoded by Cyb5rl.
- ATP [nucleus] + H+ [nucleus] + nicotinate ribonucleotide [nucleus] + 1.8519e-05 prot_Q9EPA7 [cytosol] → deamido-NAD [nucleus] + PPi [nucleus]. (No1), encoded by Nmnat1.
- ATP [nucleus] + deamido-NAD [nucleus] + NH3 [nucleus] + 0.00015432 prot_Q711T7 [cytosol] → AMP [nucleus] + NAD+ [nucleus] + PPi [nucleus]. (No1), encoded by Nadsyn1.
- deamido-NAD [nucleus] + PPi [nucleus] + 1.7921e-05 prot_Q9EPA7 [cytosol] → ATP [nucleus] + H+ [nucleus] + nicotinate ribonucleotide [nucleus]. (reversible) (No1), encoded by Nmnat1.

Genes: Idh1, Idh2, Cyb5r1, Cyb5r2, Cyb5r3, Cyb5r4, Cyb5rl, Haao, Qprt, Acpp, Nt5c, Nt5c1a, Nt5c1b, Nt5c2, Nt5c3, Nt5c3b, Nt5e, Nt5m, Rbak, Nmrk1, Nmrk2, Naprt, Enpp1, Enpp3, Nudt12, Nmnat1, Nmnat2, Nmnat3, Nadsyn1, Nampt, Nadk, Nadk2, Acp1, Acp4, Acp5, Acp6, Acp7, Pxylp1, Pnp, Bst1, Cd38, Art1, Art3, Art4, Art5, Sirt6, Nnmt, Aox1

Subsystem: Nicotinate and nicotinamide metabolism